P3_D2 (Mvgnu/glyclact): Membrane Lipid Metabolism
Organism: an organism or community that the file does not name
53 reactions and 20 genes.
The model file names no subsystems; reactions are grouped by the subsystem or pathway that their identifiers have in BiGG, VMH, KEGG or MetaCyc, so a group may be only a fragment of its pathway.

- Flavin adenine dinucleotide oxidized + Stearoyl-CoA (n-C18:0CoA) ⇌ Flavin adenine dinucleotide reduced + Trans-Octadec-2-enoyl-CoA in the cytosol. Acyl-CoA dehydrogenase (octadecanoyl-CoA), no gene assigned.
- Octadecenoyl-CoA (n-C18:1CoA) ⇌ Trans-Octadec-2-enoyl-CoA in the cytosol. 3-cis-2-trans-enoyl-CoA isomerase (EC 5.3.3.8), encoded by HCFLCFEL_01637 or HCFLCFEL_03536 or HCFLCFEL_03586.
- (S)-3-Hydroxyoctadecanoyl-CoA ⇌ H2O + Trans-Octadec-2-enoyl-CoA in the cytosol. 3-hydroxyacyl-CoA dehydratase (3-hydroxyoctadecanoyl-CoA) (EC 4.2.1.134, 4.2.1.17), encoded by HCFLCFEL_01637 or HCFLCFEL_03294 or HCFLCFEL_03536 or HCFLCFEL_03586.
- Tetradecenoyl-CoA (n-C14:1CoA) ⇌ Trans-Tetradec-2-enoyl-CoA in the cytosol. 3-cis-2-trans-enoyl-CoA isomerase (EC 5.3.3.8), encoded by HCFLCFEL_01637 or HCFLCFEL_03536 or HCFLCFEL_03586.
- (S)-3-Hydroxytetradecanoyl-CoA ⇌ H2O + Trans-Tetradec-2-enoyl-CoA in the cytosol. 3-hydroxyacyl-CoA dehydratase (3-hydroxytetradecanoyl-CoA) (EC 4.2.1.17, 4.2.1.74), encoded by HCFLCFEL_01637 or HCFLCFEL_03294 or HCFLCFEL_03536 or HCFLCFEL_03574 or HCFLCFEL_03586.
- Hexadecenoyl-CoA (n-C16:1CoA) ⇌ Trans-Hexadec-2-enoyl-CoA in the cytosol. 3-cis-2-trans-enoyl-CoA isomerase (EC 5.3.3.8), encoded by HCFLCFEL_01637 or HCFLCFEL_03536 or HCFLCFEL_03586.
- Flavin adenine dinucleotide oxidized + Palmitoyl-CoA (n-C16:0CoA) ⇌ Flavin adenine dinucleotide reduced + Trans-Hexadec-2-enoyl-CoA in the cytosol. Acyl-CoA dehydrogenase (hexadecanoyl-CoA) (EC 1.3.3.6, 1.3.8.7, 1.3.8.8, 1.3.8.9, 1.3.99.-, 1.3.99.3), no gene assigned.
- (S)-3-Hydroxyhexadecanoyl-CoA ⇌ H2O + Trans-Hexadec-2-enoyl-CoA in the cytosol. 3-hydroxyacyl-CoA dehydratase (3-hydroxyhexadecanoyl-CoA) (EC 4.2.1.17, 4.2.1.74), encoded by HCFLCFEL_01637 or HCFLCFEL_03294 or HCFLCFEL_03536 or HCFLCFEL_03574 or HCFLCFEL_03586.
- 3-Oxododecanoyl-CoA + Coenzyme A → Acetyl-CoA + Decanoyl-CoA (n-C10:0CoA) in the cytosol. 3-ketoacyl-CoA thiolase, encoded by HCFLCFEL_03537.
- 2 Acetyl-CoA ⇌ Acetoacetyl-CoA + Coenzyme A in the cytosol. Acetyl-CoA C-acetyltransferase (EC 2.3.1.9), encoded by HCFLCFEL_01138 or HCFLCFEL_01567 or HCFLCFEL_03280 or HCFLCFEL_03537 or HCFLCFEL_03573.
- Acetoacetyl-CoA + H+ + Nicotinamide adenine dinucleotide - reduced ⇌ (S)-3-Hydroxybutanoyl-CoA + Nicotinamide adenine dinucleotide in the cytosol. 3-hydroxyacyl-CoA dehydrogenase (acetoacetyl-CoA) (EC 1.1.1.35), encoded by HCFLCFEL_01113 or HCFLCFEL_03457 or HCFLCFEL_03536 or HCFLCFEL_03575.
- (S)-3-Hydroxybutanoyl-CoA ⇌ Crotonoyl-CoA + H2O in the cytosol. 3-hydroxyacyl-CoA dehydratase (3-hydroxybutanoyl-CoA) (EC 4.2.1.150, 4.2.1.17, 4.2.1.55), encoded by HCFLCFEL_01637 or HCFLCFEL_03294 or HCFLCFEL_03536 or HCFLCFEL_03586.
- (S)-3-Hydroxybutanoyl-CoA + Nicotinamide adenine dinucleotide → Acetoacetyl-CoA + H+ + Nicotinamide adenine dinucleotide - reduced in the cytosol. 3-hydroxyacyl-CoA dehydrogenase (acetoacetyl-CoA) (EC 1.1.1.35), encoded by HCFLCFEL_03457 or HCFLCFEL_03536 or HCFLCFEL_03575.
- Acetoacetyl-CoA + Coenzyme A → 2 Acetyl-CoA in the cytosol. 3-ketoacyl-CoA thiolase (EC 2.3.1.9), encoded by HCFLCFEL_03537.
- Acetyl-CoA + Butanoyl-CoA ⇌ 3-Oxohexanoyl-CoA + Coenzyme A in the cytosol. Acetyl-CoA C-acyltransferase (butanoyl-CoA) (r) (EC 2.3.1.16, 2.3.1.9), encoded by HCFLCFEL_03537.
- 3-Oxohexanoyl-CoA + Coenzyme A → Acetyl-CoA + Butanoyl-CoA in the cytosol. 3-ketoacyl-CoA thiolase, encoded by HCFLCFEL_03537.
- Acetyl-CoA + Hexanoyl-CoA (n-C6:0CoA) ⇌ 3-Oxooctanoyl-CoA + Coenzyme A in the cytosol. Acetyl-CoA C-acyltransferase (hexanoyl-CoA) (r) (EC 2.3.1.9), encoded by HCFLCFEL_03537.
- 3-Oxooctanoyl-CoA + Coenzyme A → Acetyl-CoA + Hexanoyl-CoA (n-C6:0CoA) in the cytosol. 3-ketoacyl-CoA thiolase, encoded by HCFLCFEL_03537.
- Acetyl-CoA + Octanoyl-CoA (n-C8:0CoA) ⇌ 3-Oxodecanoyl-CoA + Coenzyme A in the cytosol. Acetyl-CoA C-acyltransferase (octanoyl-CoA) (r) (EC 2.3.1.16, 2.3.1.9), encoded by HCFLCFEL_03537.
- 3-Oxodecanoyl-CoA + Coenzyme A → Acetyl-CoA + Octanoyl-CoA (n-C8:0CoA) in the cytosol. 3-ketoacyl-CoA thiolase, encoded by HCFLCFEL_03537.
- Acetyl-CoA + Decanoyl-CoA (n-C10:0CoA) ⇌ 3-Oxododecanoyl-CoA + Coenzyme A in the cytosol. Acetyl-CoA C-acyltransferase (decanoyl-CoA) (r) (EC 2.3.1.9), encoded by HCFLCFEL_03537.
- 3-Oxododecanoyl-CoA + H+ + Nicotinamide adenine dinucleotide - reduced ⇌ (S)-3-Hydroxydodecanoyl-CoA + Nicotinamide adenine dinucleotide in the cytosol. 3-hydroxyacyl-CoA dehydrogenase (3-oxododecanoyl-CoA) (EC 1.1.1.211, 1.1.1.35), encoded by HCFLCFEL_01113 or HCFLCFEL_03536 or HCFLCFEL_03575.
- (S)-3-Hydroxydodecanoyl-CoA ⇌ Trans-Dodec-2-enoyl-CoA + H2O in the cytosol. 3-hydroxyacyl-CoA dehydratase (3-hydroxydodecanoyl-CoA) (EC 4.2.1.17, 4.2.1.74), encoded by HCFLCFEL_01637 or HCFLCFEL_03294 or HCFLCFEL_03536 or HCFLCFEL_03586.
- Dodecanoyl-CoA (n-C12:0CoA) + Flavin adenine dinucleotide oxidized ⇌ Trans-Dodec-2-enoyl-CoA + Flavin adenine dinucleotide reduced in the cytosol. Acyl-CoA dehydrogenase (dodecanoyl-CoA) (EC 1.3.3.6, 1.3.8.7, 1.3.8.8, 1.3.99.-, 1.3.99.3), no gene assigned.
- (S)-3-Hydroxydodecanoyl-CoA + Nicotinamide adenine dinucleotide → 3-Oxododecanoyl-CoA + H+ + Nicotinamide adenine dinucleotide - reduced in the cytosol. 3-hydroxyacyl-CoA dehydrogenase (3-oxododecanoyl-CoA) (EC 1.1.1.211, 1.1.1.35), encoded by HCFLCFEL_03457 or HCFLCFEL_03536.
- Acetyl-CoA + Dodecanoyl-CoA (n-C12:0CoA) ⇌ 3-Oxotetradecanoyl-CoA + Coenzyme A in the cytosol. Acetyl-CoA C-acyltransferase (dodecanoyl-CoA) (r) (EC 2.3.1.16, 2.3.1.9), encoded by HCFLCFEL_03537.
- 3-Oxotetradecanoyl-CoA + Coenzyme A → Acetyl-CoA + Dodecanoyl-CoA (n-C12:0CoA) in the cytosol. 3-ketoacyl-CoA thiolase, encoded by HCFLCFEL_03537.
- Acetyl-CoA + Tetradecanoyl-CoA (n-C14:0CoA) ⇌ 3-Oxohexadecanoyl-CoA + Coenzyme A in the cytosol. Acetyl-CoA C-acyltransferase (tetradecanoyl-CoA) (r) (EC 2.3.1.155, 2.3.1.16, 2.3.1.9), encoded by HCFLCFEL_03537.
- 3-Oxohexadecanoyl-CoA + Coenzyme A → Acetyl-CoA + Tetradecanoyl-CoA (n-C14:0CoA) in the cytosol. 3-ketoacyl-CoA thiolase, encoded by HCFLCFEL_03537.
- 3-Oxooctadecanoyl-CoA + Coenzyme A ⇌ Acetyl-CoA + Palmitoyl-CoA (n-C16:0CoA) in the cytosol. Acetyl-CoA acyltransferase (hexadecanoyl-CoA), (r), encoded by HCFLCFEL_03537.
- Acetyl-CoA + ATP + Bicarbonate → ADP + H+ + Malonyl CoA + Phosphate in the cytosol. Acetyl-CoA carboxylase (EC 6.4.1.2), encoded by HCFLCFEL_00059 or HCFLCFEL_00929 or HCFLCFEL_03382 or HCFLCFEL_03390.
- Acyl carrier protein + Malonyl CoA ⇌ Coenzyme A + Malonyl-[acyl-carrier protein] in the cytosol. Malonyl-CoA-ACP transacylase (EC 2.3.1.-, 2.3.1.0, 2.3.1.39, 2.3.1.85, 2.3.1.86), encoded by HCFLCFEL_02393 or HCFLCFEL_02395.
- Acetyl-CoA + Oxalate ⇌ Acetate + Oxalyl-CoA in the cytosol. Acetyl-CoA:oxalate CoA-transferase, encoded by HCFLCFEL_03310.
- Acetyl-CoA + Propanoyl-CoA ⇌ 3-Ocopentanoyl-CoA + Coenzyme A in the cytosol. Acetyl-CoA C-acyltransferase (3-oxovaleryl-CoA), encoded by HCFLCFEL_03537.
- 3-Ocopentanoyl-CoA + H+ + Nicotinamide adenine dinucleotide - reduced ⇌ 3-Hydroxypentoyl-CoA + Nicotinamide adenine dinucleotide in the cytosol. 3-hydroxyacyl-CoA dehydrogenase (3-hydroxyacyl-CoA dehydrogenase (3-oxovaleryl-CoA)), encoded by HCFLCFEL_01113 or HCFLCFEL_03457 or HCFLCFEL_03536 or HCFLCFEL_03575.
- 3-Hydroxypentoyl-CoA ⇌ H2O + Pent-2-enoyl-CoA in the cytosol. 3-hydroxyacyl-CoA dehydratase (3-hydroxypentanoyl-CoA), encoded by HCFLCFEL_01637 or HCFLCFEL_03294 or HCFLCFEL_03536 or HCFLCFEL_03586.
- 3-Oxohexadecanoyl-CoA + H+ + Nicotinamide adenine dinucleotide - reduced ⇌ (S)-3-Hydroxyhexadecanoyl-CoA + Nicotinamide adenine dinucleotide in the cytosol. 3-hydroxyacyl-CoA dehydrogenase (3-oxohexadecanoyl-CoA) (EC 1.1.1.211, 1.1.1.35), encoded by HCFLCFEL_01113 or HCFLCFEL_03536 or HCFLCFEL_03575.
- (S)-3-Hydroxyhexadecanoyl-CoA + Nicotinamide adenine dinucleotide → 3-Oxohexadecanoyl-CoA + H+ + Nicotinamide adenine dinucleotide - reduced in the cytosol. 3-hydroxyacyl-CoA dehydrogenase (3-oxohexadecanoyl-CoA) (EC 1.1.1.211, 1.1.1.35), encoded by HCFLCFEL_03457 or HCFLCFEL_03536.
- 3-Oxotetradecanoyl-CoA + H+ + Nicotinamide adenine dinucleotide - reduced ⇌ (S)-3-Hydroxytetradecanoyl-CoA + Nicotinamide adenine dinucleotide in the cytosol. 3-hydroxyacyl-CoA dehydrogenase (3-oxotetradecanoyl-CoA) (EC 1.1.1.211, 1.1.1.35), encoded by HCFLCFEL_01113 or HCFLCFEL_03536 or HCFLCFEL_03575.
- (S)-3-Hydroxytetradecanoyl-CoA + Nicotinamide adenine dinucleotide → 3-Oxotetradecanoyl-CoA + H+ + Nicotinamide adenine dinucleotide - reduced in the cytosol. 3-hydroxyacyl-CoA dehydrogenase (3-oxotetradecanoyl-CoA) (EC 1.1.1.211, 1.1.1.35), encoded by HCFLCFEL_03457 or HCFLCFEL_03536.
- 3-Oxodecanoyl-CoA + H+ + Nicotinamide adenine dinucleotide - reduced ⇌ (S)-3-Hydroxydecanoyl-CoA + Nicotinamide adenine dinucleotide in the cytosol. 3-hydroxyacyl-CoA dehydrogenase (3-oxodecanoyl-CoA) (EC 1.1.1.211, 1.1.1.35), encoded by HCFLCFEL_01113 or HCFLCFEL_03536 or HCFLCFEL_03575.
- (S)-3-Hydroxydecanoyl-CoA ⇌ Trans-Dec-2-enoyl-CoA + H2O in the cytosol. 3-hydroxyacyl-CoA dehydratase (3-hydroxydecanoyl-CoA) (EC 4.2.1.17, 4.2.1.74), encoded by HCFLCFEL_01637 or HCFLCFEL_03294 or HCFLCFEL_03536 or HCFLCFEL_03574 or HCFLCFEL_03586.
- (S)-3-Hydroxydecanoyl-CoA + Nicotinamide adenine dinucleotide → 3-Oxodecanoyl-CoA + H+ + Nicotinamide adenine dinucleotide - reduced in the cytosol. 3-hydroxyacyl-CoA dehydrogenase (3-oxodecanoyl-CoA) (EC 1.1.1.211, 1.1.1.35), encoded by HCFLCFEL_03457 or HCFLCFEL_03536.
- Flavin adenine dinucleotide oxidized + Hexanoyl-CoA (n-C6:0CoA) ⇌ Flavin adenine dinucleotide reduced + Trans-Hex-2-enoyl-CoA in the cytosol. Acyl-CoA dehydrogenase (hexanoyl-CoA) (EC 1.3.99.3), no gene assigned.
- (S)-3-Hydroxyhexanoyl-CoA ⇌ H2O + Trans-Hex-2-enoyl-CoA in the cytosol. 3-hydroxyacyl-CoA dehydratase (3-hydroxyhexanoyl-CoA) (EC 4.2.1.17, 4.2.1.74), encoded by HCFLCFEL_01637 or HCFLCFEL_03294 or HCFLCFEL_03536 or HCFLCFEL_03574 or HCFLCFEL_03586.
- 3-Oxooctanoyl-CoA + H+ + Nicotinamide adenine dinucleotide - reduced ⇌ (S)-3-Hydroxyoctanoyl-CoA + Nicotinamide adenine dinucleotide in the cytosol. 3-hydroxyacyl-CoA dehydrogenase (3-oxooctanoyl-CoA) (EC 1.1.1.211, 1.1.1.35), encoded by HCFLCFEL_01113 or HCFLCFEL_03536 or HCFLCFEL_03575.
- (S)-3-Hydroxyoctanoyl-CoA ⇌ H2O + Trans-Oct-2-enoyl-CoA in the cytosol. 3-hydroxyacyl-CoA dehydratase (3-hydroxyoctanoyl-CoA) (EC 4.2.1.17, 4.2.1.74), encoded by HCFLCFEL_01637 or HCFLCFEL_03294 or HCFLCFEL_03536 or HCFLCFEL_03574 or HCFLCFEL_03586.
- (S)-3-Hydroxyoctanoyl-CoA + Nicotinamide adenine dinucleotide → 3-Oxooctanoyl-CoA + H+ + Nicotinamide adenine dinucleotide - reduced in the cytosol. 3-hydroxyacyl-CoA dehydrogenase (3-oxooctanoyl-CoA) (EC 1.1.1.211, 1.1.1.35), encoded by HCFLCFEL_03457 or HCFLCFEL_03536.
- Butanoyl-CoA + Flavin adenine dinucleotide oxidized → Crotonoyl-CoA + Flavin adenine dinucleotide reduced in the cytosol. Acyl-CoA dehydrogenase (butanoyl-CoA) (EC 1.3.3.6, 1.3.8.1, 1.3.8.7, 1.3.99.-, 1.3.99.3), no gene assigned.
- 3-Oxohexanoyl-CoA + H+ + Nicotinamide adenine dinucleotide - reduced ⇌ (S)-3-Hydroxyhexanoyl-CoA + Nicotinamide adenine dinucleotide in the cytosol. 3-hydroxyacyl-CoA dehydrogenase (3-oxohexanoyl-CoA) (EC 1.1.1.211, 1.1.1.35), encoded by HCFLCFEL_01113 or HCFLCFEL_03536 or HCFLCFEL_03575.
- (S)-3-Hydroxyhexanoyl-CoA + Nicotinamide adenine dinucleotide → 3-Oxohexanoyl-CoA + H+ + Nicotinamide adenine dinucleotide - reduced in the cytosol. 3-hydroxyacyl-CoA dehydrogenase (3-oxohexanoyl-CoA) (EC 1.1.1.211, 1.1.1.35), encoded by HCFLCFEL_03457 or HCFLCFEL_03536.
- 3-Oxooctadecanoyl-CoA + H+ + Nicotinamide adenine dinucleotide - reduced ⇌ (S)-3-Hydroxyoctadecanoyl-CoA + Nicotinamide adenine dinucleotide in the cytosol. 3-hydroxyacyl-CoA dehydrogenase (3-oxooctadecanoyl-CoA), peroxisomal (EC 1.1.1.35), encoded by HCFLCFEL_01113 or HCFLCFEL_03536 or HCFLCFEL_03575.
- (S)-3-Hydroxyoctadecanoyl-CoA + Nicotinamide adenine dinucleotide → 3-Oxooctadecanoyl-CoA + H+ + Nicotinamide adenine dinucleotide - reduced in the cytosol. 3-hydroxyacyl-CoA dehydrogenase (3-oxooctadecanoyl-CoA) (EC 1.1.1.35), encoded by HCFLCFEL_03294 or HCFLCFEL_03536.

Genes: HCFLCFEL_03537, HCFLCFEL_01138, HCFLCFEL_01567, HCFLCFEL_03280, HCFLCFEL_03573, HCFLCFEL_00059, HCFLCFEL_00929, HCFLCFEL_03382, HCFLCFEL_03390, HCFLCFEL_03310, HCFLCFEL_01637, HCFLCFEL_03536, HCFLCFEL_03586, HCFLCFEL_03294, HCFLCFEL_03574, HCFLCFEL_01113, HCFLCFEL_03457, HCFLCFEL_03575, HCFLCFEL_02393, HCFLCFEL_02395